Path2Models BMID000000140285: Riboflavin metabolism
Organism: Salinibacter ruber (strain M8)
11 reactions and 8 genes.
The model assigns no subsystems; reactions are grouped by the KEGG pathway of their KEGG reaction, so a group may be only a fragment of its pathway. Arrows are two-way because the pipeline did not curate directions.

1. ATP:FMN adenylyltransferase (MNXR55426_i), EC 2.7.7.2
   H(+) + ATP + flavin mononucleotide ⇌ diphosphate(3-) + FAD  (intracellular)
   Genes: SRM_01987

2. GTP 7,8-8,9-dihydrolase (diphosphate-forming) (MNXR2835_i), EC 3.5.4.25
   3 H2O + GTP ⇌ 2 H(+) + diphosphate(3-) + formate + 2,5-diamino-4-hydroxy-6-(5-phosphonatoribosylamino)pyrimidine(3-)  (intracellular)
   Genes: SRM_00013 or MetaCyc_GCIK_2989_MONOMER

3. 2,5-Diamino-6-hydroxy-4-(5-phosphoribosylamino)-pyrimidine 2-aminohydrolase (MNXR1583_i), EC 3.5.4.26
   H(+) + H2O + 2,5-diamino-4-hydroxy-6-(5-phosphonatoribosylamino)pyrimidine(3-) ⇌ NH4(+) + 5-amino-6-(5-phospho-D-ribosylamino)uracil  (intracellular)
   Genes: SRM_02528

4. 5-amino-6-(5-phosphoribitylamino)uracil:NADP+ 1'-oxidoreductase (MNXR745_i), EC 1.1.1.193
   H(+) + 5-amino-6-(5-phospho-D-ribosylamino)uracil + NADPH ⇌ 5-amino-6-(5-phospho-D-ribitylamino)uracil + NADP(+)  (intracellular)
   Genes: SRM_02528

5. R07280 (MNXR4352_i), EC 3.1.3.-
   5-amino-6-(D-ribitylamino)uracil + phosphate ⇌ 5-amino-6-(5-phospho-D-ribitylamino)uracil + H2O  (intracellular)

6. D-ribulose 5-phosphate formate-lyase (L-3,4-dihydroxybutan-2-one 4-phosphate-forming) (MNXR55201_i), EC 4.1.99.12
   H(+) + 1-deoxy-L-glycero-tetrulose 4-phosphate + formate ⇌ D-ribulose 5-phosphate(2-)  (intracellular)
   Genes: SRM_00013

7. riboflavin-5-phosphate phosphohydrolase (acid optimum) (MNXR54973_i), EC 3.1.3.-, 3.1.3.2
   H2O + flavin mononucleotide ⇌ riboflavin + phosphate  (intracellular)
   Genes: SRM_01632

8. ATP:riboflavin 5'-phosphotransferase (MNXR55877_i), EC 2.7.1.26
   H(+) + flavin mononucleotide + ADP ⇌ riboflavin + ATP  (intracellular)
   Genes: SRM_01987

9. 6,7-Dimethyl-8-(1-D-ribityl)lumazine:6,7-dimethyl-8-(1-D-ribityl)lumazine 2,3-butanediyltransferase (MNXR4584_i), EC 2.5.1.9
   H(+) + riboflavin + 5-amino-6-(D-ribitylamino)uracil ⇌ H(+) + 2 6,7-dimethyl-8-(1-D-ribityl)lumazine  (intracellular)
   Genes: SRM_02529 or MetaCyc_GCIK_2990_MONOMER or MetaCyc_GCIK_2992_MONOMER

10. 5-amino-6-(D-ribitylamino)uracil butanedionetransferase (MNXR55878_i), EC 2.5.1.78, 2.5.1.9
   H(+) + 6,7-dimethyl-8-(1-D-ribityl)lumazine + 2 H2O + phosphate ⇌ H(+) + 1-deoxy-L-glycero-tetrulose 4-phosphate + 5-amino-6-(D-ribitylamino)uracil  (intracellular)
   Genes: MetaCyc_GCIK_2992_MONOMER

11. CTP:riboflavin 5'-phosphotransferase (MNXR57281_i), EC 2.7.1.161
   H(+) + CDP + flavin mononucleotide ⇌ riboflavin + CTP(3-)  (intracellular)
   Genes: SRM_01987

Genes: SRM_00013, SRM_01987, SRM_01632, MetaCyc_GCIK_2989_MONOMER, SRM_02528, SRM_02529, MetaCyc_GCIK_2990_MONOMER, MetaCyc_GCIK_2992_MONOMER